Peptidoglycan biosynthesis in an organism or community that the file does not name
Subsystem of 2014_09_16_model (marichards/methanococcus), a genome-scale metabolic model of an organism or community that the file does not name. It holds 4 reactions and 4 genes.
The model file names no subsystems; reactions are grouped by the subsystem or pathway that their identifiers have in BiGG, VMH, KEGG or MetaCyc, so a group may be only a fragment of its pathway.

1. Undecaprenyl-diphospho-N-acetylmuramoyl-(N-acetylglucosamine)- (rxn03407_c0), EC 6.3.5.-
   ATP + NH3 + Undecaprenyl-diphospho-N-acetylmuramoyl-N-acetylglucosamine-L-alanyl-gamma-D-glutamyl-L-lysyl-D-alanyl-D-alanine → H + Phosphate + ADP + Undecaprenyl-diphospho-N-acetylmuramoyl-N-acetylglucosamine-L-alanyl-D-isoglutaminyl-L-lysyl-D-alanyl-D-alanine  (cytosol)
   Genes: mmp1206

2. Undecaprenyl-diphosphate phosphohydrolase (rxn03901_c0), EC 3.6.1.27
   H2O + Bactoprenyl_diphosphate → H + Phosphate + Undecaprenylphosphate  (cytosol)
   Genes: mmp1144

3. UDPMurAc(oyl-L-Ala-D-gamma-Glu-L-Lys-D-Ala-D-Ala):undecaprenyl- (rxn03904_c0), EC 2.7.8.13
   Undecaprenylphosphate + UDP-N-acetylmuramoyl-L-alanyl-D-glutamyl-6-carboxy-L-lysyl-D-alanyl-_D-alanine → UMP + Undecaprenyl-diphospho-N-acetylmuramoyl-L-alanyl-D-glutamyl-meso-2-6-diaminopimeloyl-D-alanyl-D-alanine  (cytosol)
   Genes: mmp1423

4. UDP-N-acetylglucosamine-N-acetylmuramyl-(pentapeptide)pyrophosphoryl-undecaprenol N-acetylglucosamine transferase (rxn03408_c0), EC 2.4.1.227
   UDP-N-acetylglucosamine + Undecaprenyl-diphospho-N-acetylmuramoyl-L-alanyl-D-glutamyl-meso-2-6-diaminopimeloyl-D-alanyl-D-alanine → UDP + Undecaprenyl-diphospho-N-acetylmuramoyl-N-acetylglucosamine-L-ala-D-glu-meso-2-6-diaminopimeloyl-D-ala-D-ala  (cytosol)
   Genes: mmp0403